One subsystem of Path2Models BMID000000140401, a genome-scale metabolic model of Geobacter sp. (strain M18): 22 reactions and 35 genes.
The model assigns no subsystems; reactions are grouped by the KEGG pathway of their KEGG reaction, so a group may be only a fragment of its pathway. Arrows are two-way because the pipeline did not curate directions.

1. alpha-D-Glucose 6-phosphate ketol-isomerase, EC 5.3.1.9
   beta-D-fructofuranose 6-phosphate(2-) ⇌ alpha-D-glucose 6-phosphate(2-)  (intracellular)
   Genes: GM18_0683

2. ATP:alpha-D-glucose 6-phosphotransferase, EC 2.7.1.1, 2.7.1.2
   H(+) + alpha-D-glucose 6-phosphate(2-) + ADP ⇌ ATP + alpha-D-glucose  (intracellular)
   Genes: GM18_1183 or GM18_2199

3. maltose glucohydrolase, EC 3.2.1.20
   maltose + H2O ⇌ 2 alpha-D-glucose  (intracellular)
   Genes: GM18_3482

4. alpha-D-Glucose 6-phosphate phosphohydrolase, EC 3.1.3.9
   H2O + alpha-D-glucose 6-phosphate(2-) ⇌ phosphate + alpha-D-glucose  (intracellular)
   Genes: GM18_1183 or GM18_2199

5. UDPglucose:D-glucose-6-phosphate 1-alpha-D-glucosyltransferase, EC 2.4.1.15
   H(+) + UDP + alpha,alpha-trehalose 6-phosphate(2-) ⇌ alpha-D-glucose 6-phosphate(2-) + UDP-D-glucose(2-)  (intracellular)
   Genes: GM18_0330 or MetaCyc_GHZL_338_MONOMER

6. alpha-D-Glucose 1-phosphate 1,6-phosphomutase, EC 5.4.2.10, 5.4.2.2, 5.4.2.5, 5.4.2.6, 5.4.2.8
   alpha-D-glucose 6-phosphate(2-) ⇌ alpha-D-glucose 1-phosphate(2-)  (intracellular)
   Genes: MetaCyc_GHZL_1435_MONOMER or MetaCyc_GHZL_4507_MONOMER

7. UTP:alpha-D-glucose-1-phosphate uridylyltransferase, EC 2.7.7.9
   H(+) + diphosphate(3-) + UDP-D-glucose(2-) ⇌ H(+) + UTP (3-) + alpha-D-glucose 1-phosphate(2-)  (intracellular)
   Genes: GM18_1333 or MetaCyc_GHZL_1367_MONOMER

8. ATP:alpha-D-glucose-1-phosphate adenylyltransferase, EC 2.7.7.27
   H(+) + ATP + alpha-D-glucose 1-phosphate(2-) ⇌ diphosphate(3-) + ADP-D-glucose  (intracellular)
   Genes: GM18_0804 or MetaCyc_GHZL_820_MONOMER

9. ADP-glucose:1,4-alpha-D-glucan 4-alpha-D-glucosyltransferase, EC 2.4.1.21
   linear maltodextrin + ADP ⇌ ADP-D-glucose + linear maltodextrin  (intracellular)
   Genes: GM18_0699 or GM18_3789

10. 1,4-alpha-D-Glucan:1,4-alpha-D-glucan 6-alpha-D-(1,4-alpha-D-glucano)-transferase, EC 2.4.1.18
   linear maltodextrin ⇌ starch  (intracellular)
   Genes: GM18_2405 or GM18_2734

11. 1,4-alpha-D-Glucan glucanohydrolase, EC 3.2.1.1
   starch ⇌ starch + H2O  (intracellular)
   Genes: GM18_0118 or GM18_3857

12. 1,4-alpha-D-Glucan:orthophosphate alpha-D-glucosyltransferase, EC 2.4.1.1
   linear maltodextrin + alpha-D-glucose 1-phosphate(2-) ⇌ starch + phosphate  (intracellular)
   Genes: GM18_1990 or GM18_2304 or GM18_3980 or GM18_4250

13. R09995
   alpha,alpha-trehalose ⇌ starch  (intracellular)
   Genes: GM18_0114 or GM18_0116 or GM18_0718

14. 1,4-alpha-D-Glucan:1,4-alpha-D-glucan 4-alpha-D-glycosyltransferase, EC 2.4.1.25
   maltose ⇌ D-glucopyranose + linear maltodextrin  (intracellular)
   Genes: GM18_3482

15. alpha-maltose 1-phosphate:(1->4)-alpha-D-glucan 4-alpha-D-maltosyltransferase, EC 2.4.99.16
   linear maltodextrin + phosphate ⇌ alpha-maltose 1-phosphate + linear maltodextrin  (intracellular)
   Genes: GM18_0117

16. ADP-glucose: D-glucose 1-alpha-D-glucosyltransferase, EC 2.4.1.245
   H(+) + alpha,alpha-trehalose + ADP ⇌ D-glucopyranose + ADP-D-glucose  (intracellular)
   Genes: GM18_3944 or MetaCyc_GHZL_122_MONOMER

17. UDP-glucose:NAD+ 6-oxidoreductase, EC 1.1.1.22
   H2O + UDP-D-glucose(2-) + 2 NAD(+) ⇌ 3 H(+) + 2 NADH(2-) + UDP-alpha-D-glucuronate(3-)  (intracellular)
   Genes: GM18_1942 or MetaCyc_GHZL_1981_MONOMER

18. UDP-glucuronate 4-epimerase, EC 5.1.3.6
   UDP-alpha-D-galacturonate ⇌ UDP-alpha-D-glucuronate(3-)  (intracellular)
   Genes: GM18_0750

19. ATP:D-fructose 6-phosphotransferase, EC 2.7.1.1, 2.7.1.4
   H(+) + ADP + beta-D-fructofuranose 6-phosphate(2-) ⇌ beta-D-fructofuranose + ATP  (intracellular)
   Genes: GM18_0448

20. Trehalose-6-phosphate phosphohydrolase, EC 3.1.3.12
   H2O + alpha,alpha-trehalose 6-phosphate(2-) ⇌ alpha,alpha-trehalose + phosphate  (intracellular)
   Genes: GM18_0331 or MetaCyc_GHZL_339_MONOMER

21. Maltose alpha-D-glucosylmutase, EC 5.4.99.16, 5.4.99.6
   alpha,alpha-trehalose ⇌ maltose  (intracellular)
   Genes: GM18_0118

22. 1,4-(1,3;1,4)-beta-D-Glucan 4-glucanohydrolase, EC 3.2.1.4, 3.2.1.91
   H2O + Cellulose ⇌ cellobiose + Cellulose  (intracellular)
   Genes: GM18_3587

Genes: GM18_0683, GM18_1183, GM18_2199, GM18_1333, MetaCyc_GHZL_1367_MONOMER, GM18_1942, MetaCyc_GHZL_1981_MONOMER, GM18_0448, GM18_3587, GM18_0750, GM18_0330, MetaCyc_GHZL_338_MONOMER, GM18_0804, MetaCyc_GHZL_820_MONOMER, GM18_2405, GM18_2734, GM18_0331, MetaCyc_GHZL_339_MONOMER, GM18_0118, GM18_3857, GM18_1990, GM18_2304, GM18_3980, GM18_4250, GM18_3482, GM18_0699, GM18_3789, GM18_0117, GM18_0114, GM18_0116, GM18_0718, GM18_3944, MetaCyc_GHZL_122_MONOMER, MetaCyc_GHZL_1435_MONOMER, MetaCyc_GHZL_4507_MONOMER

Subsystem: Starch and sucrose metabolism